Vitamin B2 metabolism in an organism or community that the file does not name
Subsystem of Flavobacterium_sp_A33_bc77_testmultiplegenomes (TheMEMOLab/SalmonMicrobialGenomeAtlas_SMGA), a genome-scale metabolic model of an organism or community that the file does not name. It holds 10 reactions and 10 genes.

1. 3,4-Dihydroxy-2-butanone-4-phosphate synthase (DB4PS), EC 4.1.99.12
   D-ribulose 5-phosphate(2-) -> 3,4-dihydroxy-2-butanone 4-phosphate + Formate + H+  (cytosol)
   Genes: Flavobacterium_sp._A33_bc77__testmultiplegenomes.RAST.CDS.1094 or Flavobacterium_sp._A33_bc77__testmultiplegenomes.RAST.CDS.633

2. riboflavin synthase (RBFSa), EC 2.5.1.78, 2.5.1.9
   4-(1-D-Ribitylamino)-5-aminouracil + 3,4-dihydroxy-2-butanone 4-phosphate -> 6,7-Dimethyl-8-(1-D-ribityl)lumazine + 2 H2O + phosphate  (cytosol)
   Genes: Flavobacterium_sp._A33_bc77__testmultiplegenomes.RAST.CDS.3406

3. riboflavin synthase (RBFSb), EC 2.5.1.9
   2 6,7-Dimethyl-8-(1-D-ribityl)lumazine -> 4-(1-D-Ribitylamino)-5-aminouracil + Riboflavin  (cytosol)
   Genes: Flavobacterium_sp._A33_bc77__testmultiplegenomes.RAST.CDS.2289

4. Riboflavin Kinase (RBFK), EC 2.7.1.26
   ATP + Riboflavin -> ADP + FMN + H+  (cytosol)
   Genes: Flavobacterium_sp._A33_bc77__testmultiplegenomes.RAST.CDS.2749

5. FMN Adenylyltransferase (FMNAT), EC 2.7.7.2
   ATP + FMN + H+ -> FAD + Diphosphate  (cytosol)
   Genes: Flavobacterium_sp._A33_bc77__testmultiplegenomes.RAST.CDS.2749

6. GTP cyclohydrolase II (GTPCII)
   GTP + 3 H2O -> 2,5-Diamino-6-hydroxy-4-(5-phosphoribosylamino)-pyrimidine + Formate + 2 H+ + Diphosphate  (cytosol)
   Genes: Flavobacterium_sp._A33_bc77__testmultiplegenomes.RAST.CDS.1094

7. diaminohydroxyphosphoribosylaminopyrimidine deaminase (DHPPDA)
   2,5-Diamino-6-hydroxy-4-(5-phosphoribosylamino)-pyrimidine + H2O + H+ -> 5-Amino-6-(5-phosphoribosylamino)uracil + Ammonium  (cytosol)
   Genes: Flavobacterium_sp._A33_bc77__testmultiplegenomes.RAST.CDS.1733

8. 5-amino-6-(5-phosphoribosylamino)uracil reductase (APRAUR), EC 1.1.1.193
   5-Amino-6-(5-phosphoribosylamino)uracil + H+ + NADPH -> 5-Amino-6-(5-phosphoribitylamino)uracil + NADP+  (cytosol)
   Genes: Flavobacterium_sp._A33_bc77__testmultiplegenomes.RAST.CDS.1733

9. GTP diphosphokinase (GTPDPK), EC 2.7.6.5
   ATP + GTP -> AMP + Guanosine 3-diphosphate 5-triphosphate + H+  (cytosol)
   Genes: Flavobacterium_sp._A33_bc77__testmultiplegenomes.RAST.CDS.1690

10. 5-Nucleotidase (dTMP) (NTD5_a), EC 3.1.3.35, 3.1.3.5, 3.1.3.89
   H2O + NMN -> phosphate + N-Ribosylnicotinamide  (cytosol)
   Genes: (Flavobacterium_sp._A33_bc77__testmultiplegenomes.RAST.CDS.1260 or Flavobacterium_sp._A33_bc77__testmultiplegenomes.RAST.CDS.1261) or Flavobacterium_sp._A33_bc77__testmultiplegenomes.RAST.CDS.2970

Genes: Flavobacterium_sp._A33_bc77__testmultiplegenomes.RAST.CDS.1733, Flavobacterium_sp._A33_bc77__testmultiplegenomes.RAST.CDS.1094, Flavobacterium_sp._A33_bc77__testmultiplegenomes.RAST.CDS.633, Flavobacterium_sp._A33_bc77__testmultiplegenomes.RAST.CDS.2749, Flavobacterium_sp._A33_bc77__testmultiplegenomes.RAST.CDS.1690, Flavobacterium_sp._A33_bc77__testmultiplegenomes.RAST.CDS.1260, Flavobacterium_sp._A33_bc77__testmultiplegenomes.RAST.CDS.1261, Flavobacterium_sp._A33_bc77__testmultiplegenomes.RAST.CDS.2970, Flavobacterium_sp._A33_bc77__testmultiplegenomes.RAST.CDS.3406, Flavobacterium_sp._A33_bc77__testmultiplegenomes.RAST.CDS.2289